One subsystem of AGORA2 Streptococcus agalactiae LMG 15090, a genome-scale metabolic model of Streptococcus agalactiae LMG 15090, version 2.01: 3 reactions and 6 genes.

reaction | equation | compartment | EC | gene rule | PMID
Glycodeoxycholate hydrolysis by bile salt hydrolase (EC 3.5.1.24) | Glycodeoxycholic Acid + Water -> deoxycholic acid + Glycine + proton | extracellular space | - | WP_000842266.1 or WP_001254339.1 or QOR44_RS00735 [WP_001231504.1] or WP_001001966.1 or SAG0086_RS117160 | -
rxn03289 | 3alpha,7alpha,12alpha,24-Tetrahydroxy-5beta-cholestanoyl-CoA + Nicotinamide adenine dinucleotide <-> 3alpha,7alpha,12alpha-trihydroxy-24-oxo-5beta-cholestan-26-oyl-CoA(4-) + proton + Nicotinamide adenine dinucleotide - reduced | cytosol | - | SAG0086_RS118385 | -
Taurodeoxycholate hydrolysis by bile salt hydrolase (EC 3.5.1.24) | Water + Taurodeoxycholic acid -> deoxycholic acid + Taurine | extracellular space | - | QOR44_RS00735 [WP_001231504.1] or SAG0086_RS117160 or WP_001001966.1 or WP_000842266.1 or WP_001254339.1 | -

Subsystem: Bile acid metabolism